L-arginine degradation VI (arginase 2 pathway) in an organism or community that the file does not name
Subsystem of miBC2022_Adlercreutzia_aquisgranensis_DSM108611-draft (thh32/MiMiC2), a genome-scale metabolic model of an organism or community that the file does not name. It holds 6 reactions and 1 gene.

1. L-Arginine amidinohydrolase (rxn00394_c0), EC 3.5.3.1
   H2O + L-Arginine => Ornithine + Urea  (cytosol)

2. trans-4-Hydroxy-L-proline:NAD+ 5-oxidoreductase (rxn02356_c0), EC 1.5.1.2
   NAD + trans-4-Hydroxy-L-proline => 2 H+ + NADH + 3-Hydroxy-L-1-pyrroline-5-carboxylate  (cytosol)
   Genes: NODE_11_length_131624_cov_385.780763_66263_65475

3. trans-4-Hydroxy-L-proline:NADP+ 5-oxidoreductase (rxn02358_c0), EC 1.5.1.2
   NADP + trans-4-Hydroxy-L-proline => 2 H+ + NADPH + 3-Hydroxy-L-1-pyrroline-5-carboxylate  (cytosol)
   Genes: NODE_11_length_131624_cov_385.780763_66263_65475

4. L-Proline:NAD+ 5-oxidoreductase (rxn00929_c0), EC 1.5.1.2
   2 H+ + NADH + 1-Pyrroline-5-carboxylate => NAD + L-Proline  (cytosol)
   Genes: NODE_11_length_131624_cov_385.780763_66263_65475

5. proline oxidase (rxn13741_c0), EC 1.5.1.2
   L-Proline + Ubiquinone-8 => H+ + 1-Pyrroline-5-carboxylate + Ubiquinol-8  (cytosol)
   Genes: NODE_11_length_131624_cov_385.780763_66263_65475

6. L-Proline:NADP+ 5-oxidoreductase (rxn00931_c0), EC 1.5.1.2
   2 H+ + NADPH + 1-Pyrroline-5-carboxylate => NADP + L-Proline  (cytosol)
   Genes: NODE_11_length_131624_cov_385.780763_66263_65475